Cardiolipin Biosynthesis CL(a-13:0/i-20:0/i-21:0/i-20:0) (SMP0048116, PW049022)

Organism: Homo sapiens
Category: Disease

Description:
Cardiolipin (CL) is an important component of the inner mitochondrial membrane where it constitutes about 20% of the total lipid composition. It is essential for the optimal function of numerous enzymes that are involved in mitochondrial energy metabolism. (Wikipedia) Cardiolipin biosynthesis occurs mainly in the mitochondria, but there also exists an alternative synthesis route for CDP-diacylglycerol that takes place in the endoplasmic reticulum. This second route may supplement this pathway. All membrane-localized enzymes are coloured dark green in the image. First, dihydroxyacetone phosphate (or glycerone phosphate) from glycolysis is used by the cytosolic enzyme glycerol-3-phosphate dehydrogenase [NAD(+)] to synthesize sn-glycerol 3-phosphate. Second, the mitochondrial outer membrane enzyme glycerol-3-phosphate acyltransferase esterifies an acyl-group to the sn-1 position of sn-glycerol 3-phosphate to form 1-acyl-sn-glycerol 3-phosphate (lysophosphatidic acid or LPA). Third, the enzyme 1-acyl-sn-glycerol-3-phosphate acyltransferase converts LPA into phosphatidic acid (PA or 1,2-diacyl-sn-glycerol 3-phosphate) by esterifying an acyl-group to the sn-2 position of the glycerol backbone. PA is then transferred to the inner mitochondrial membrane to continue cardiolipin synthesis. Fourth, magnesium-dependent phosphatidate cytidylyltransferase catalyzes the conversion of PA into CDP-diacylglycerol. Fifth, CDP-diacylglycerol--glycerol-3-phosphate 3-phosphatidyltransferase synthesizes phosphatidylglycerophosphate (PGP). Sixth, phosphatidylglycerophosphatase and protein-tyrosine phosphatase dephosphorylates PGP to form phosphatidylglycerol (PG). Last, cardiolipin synthase catalyzes the synthesis of cardiolipin by transferring a phosphatidyl group from a second CDP-diacylglycerol to PG. It requires a divalent metal cation cofactor. Newly synthesized cardiolipins undergo remodeling, a process carried out by the enzyme tafazzin. A mutated tafazzin gene disrupts this post-synthetic remodeling and causes Barth syndrome (BTHS), an X-linked human disease (PMID: 16973164). BTHS patients seem to lack acyl specificity and consequently, many potential cardiolipin species can exist (PMID: 16226238).

Proteins:
Phosphatidate cytidylyltransferase 2 (CDS2, O95674); Cardiolipin synthase (CRLS1, Q9UJA2); CDP-diacylglycerol--glycerol-3-phosphate 3-phosphatidyltransferase, mitochondrial (PGS1, Q32NB8); Glycerol-3-phosphate acyltransferase 1, mitochondrial (GPAM, Q9HCL2); Glycerol-3-phosphate dehydrogenase [NAD(+)], cytoplasmic (GPD1, P21695); Phosphatidylglycerophosphatase and protein-tyrosine phosphatase 1 (PTPMT1, Q8WUK0); 1-acyl-sn-glycerol-3-phosphate acyltransferase epsilon (AGPAT5, Q9NUQ2)

Metabolites:
Anteisotridecanoyl-CoA; CDP-DG(a-13:0/i-20:0); CDP-DG(i-21:0/i-20:0); CL(a-13:0/i-20:0/i-21:0/i-20:0); Coenzyme A; Cytidine monophosphate; Cytidine triphosphate; Dihydroxyacetone phosphate; Glycerol 3-phosphate; Hydrogen Ion; Isoeicosanoyl-CoA; LPA(a-13:0/0:0); NAD; NADH; PA(a-13:0/i-20:0); PG(a-13:0/i-20:0); PGP(a-13:0/i-20:0); Phosphate; Pyrophosphate; Water

Reactions and transport:
1. NADH + Dihydroxyacetone phosphate + Hydrogen Ion => NAD + Glycerol 3-phosphate; catalyst: Glycerol-3-phosphate dehydrogenase [NAD(+)], cytoplasmic (GPD1)
2. Anteisotridecanoyl-CoA + Glycerol 3-phosphate => Coenzyme A + LPA(a-13:0/0:0); catalyst: Glycerol-3-phosphate acyltransferase 1, mitochondrial (GPAM)
3. LPA(a-13:0/0:0) + Isoeicosanoyl-CoA => Coenzyme A + PA(a-13:0/i-20:0); catalyst: 1-acyl-sn-glycerol-3-phosphate acyltransferase epsilon (AGPAT5)
4. Cytidine triphosphate + PA(a-13:0/i-20:0) => CDP-DG(a-13:0/i-20:0) + Pyrophosphate; catalyst: Phosphatidate cytidylyltransferase 2 (CDS2); EC 2.7.7.41
5. CDP-DG(a-13:0/i-20:0) + Glycerol 3-phosphate => Cytidine monophosphate + PGP(a-13:0/i-20:0); catalyst: CDP-diacylglycerol--glycerol-3-phosphate 3-phosphatidyltransferase, mitochondrial (PGS1); EC 2.7.8.5
6. Water + PGP(a-13:0/i-20:0) => PG(a-13:0/i-20:0) + Phosphate; catalyst: Phosphatidylglycerophosphatase and protein-tyrosine phosphatase 1 (PTPMT1)
7. CDP-DG(i-21:0/i-20:0) + PG(a-13:0/i-20:0) => Cytidine monophosphate + CL(a-13:0/i-20:0/i-21:0/i-20:0); catalyst: Cardiolipin synthase (CRLS1)

Linked pathways:
Glycolysis via Dihydroxyacetone phosphate

References:
PMID 16678169, PMID 21173190, PMID 22409430, PMID 18238778, PMID 16460752, PMID 24549054, PMID 7772607, PMID 14702039, PMID 17974005